Leaf374 (apachecolab/GEM-Generation-Pipeline): Glycine, serine, alanine, and threonine metabolism
Organism: an organism or community that the file does not name
12 reactions and 18 genes.

1. L-allo-threonine dehydrogenase, EC 1.1.1.381
   L-Allo-threonine + Nicotinamide adenine dinucleotide phosphate <=> L-2-Amino-3-oxobutanoate + H+ + Nicotinamide adenine dinucleotide phosphate - reduced  (cytosol)
   Genes: WP_228942829.1

2. Pyruvate dehydrogenase (dihydrolipoamide dehydrogenase) reversible, EC 1.8.1.4
   Dihydrolipoamide + Nicotinamide adenine dinucleotide => H+ + Lipoamide + Nicotinamide adenine dinucleotide - reduced  (cytosol)
   Genes: WP_056863893.1 or WP_228943227.1

3. Phosphoglycerate dehydrogenase, EC 1.1.1.95
   3-Phospho-D-glycerate + Nicotinamide adenine dinucleotide => 3-Phosphohydroxypyruvate + H+ + Nicotinamide adenine dinucleotide - reduced  (cytosol)
   Genes: WP_056862310.1 or WP_228942583.1 or WP_228942974.1

4. Phosphoserine transaminase, EC 2.6.1.52
   3-Phosphohydroxypyruvate + L-Glutamate => 2-Oxoglutarate + O-Phospho-L-serine  (cytosol)
   Genes: WP_228942320.1

5. Phosphoserine phosphatase (L-serine), EC 3.1.3.3
   H_2O + O-Phospho-L-serine => Phosphate + L-Serine  (cytosol)
   Genes: WP_056864373.1 and WP_200919146.1 and WP_228941969.1

6. Glycine hydroxymethyltransferase, reversible, EC 2.1.2.1
   L-Serine + 5,6,7,8-Tetrahydrofolate <=> Glycine + H_2O + 5,10-Methylenetetrahydrofolate  (cytosol)
   Genes: WP_228942059.1

7. Glycine oxidase
   Glycine + H_2O + O_2 => Glyoxylate + Hydrogen peroxide + H+ + Ammonia  (cytosol)
   Genes: WP_228941354.1

8. Aminoacetone:oxygen oxidoreductase(deaminating)(flavin-containing), EC 1.4.3.21, 1.4.3.4, 1.4.3.6
   Aminoacetone + H_2O + O_2 => Hydrogen peroxide + Methylglyoxal + Ammonium  (cytosol)
   Genes: WP_228942906.1

9. Tetrahydrofolate aminomethyltransferase, EC 2.1.2.10
   H_2O + 5,10-Methenyltetrahydrofolate => 5-Formyltetrahydrofolate + H+  (cytosol)
   Genes: WP_228942059.1

10. Aminomethyltransferase, EC 2.1.2.10
   5-Formyltetrahydrofolate + H+ => H_2O + 5,10-Methenyltetrahydrofolate  (cytosol)
   Genes: WP_228942026.1

11. Threonine synthase, EC 4.2.3.1
   H_2O + O-Phospho-L-homoserine => Phosphate + L-Threonine  (cytosol)
   Genes: WP_082500124.1 or WP_193661111.1

12. L-threonine deaminase, EC 4.3.1.19
   L-Threonine => 2-Oxobutanoate + Ammonium  (cytosol)
   Genes: WP_082499880.1 or WP_082502604.1

Genes: WP_228942906.1, WP_228942829.1, WP_228942026.1, WP_228942059.1, WP_228941354.1, WP_056863893.1, WP_228943227.1, WP_056862310.1, WP_228942583.1, WP_228942974.1, WP_228942320.1, WP_056864373.1, WP_200919146.1, WP_228941969.1, WP_082499880.1, WP_082502604.1, WP_082500124.1, WP_193661111.1